Path2Models BMID000000142715: Butanoate metabolism
Organism: Desulfitobacterium dehalogenans (strain ATCC 51507 / DSM 9161 / JW/IU-DC1)
15 reactions and 37 genes.
The model assigns no subsystems; reactions are grouped by the KEGG pathway of their KEGG reaction, so a group may be only a fragment of its pathway. Arrows are two-way because the pipeline did not curate directions.

reaction | equation | compartment | EC | gene rule | PMID
MNXR2899_i: (S)-3-Hydroxybutanoyl-CoA:NAD+ oxidoreductase | H(+) + NADH(2-) + acetoacetyl-CoA(4-) <-> (S)-3-hydroxybutanoyl-CoA(4-) + NAD(+) | intracellular | 1.1.1.157, 1.1.1.211, 1.1.1.35 | Desde_3891 or Desde_0805 or Desde_1770 or Desde_2315 or Desde_3605 | -
MNXR5688_i: (S)-3-Hydroxybutanoyl-CoA:NADP+ oxidoreductase | H(+) + acetoacetyl-CoA(4-) + NADPH <-> (S)-3-hydroxybutanoyl-CoA(4-) + NADP(+) | intracellular | 1.1.1.157, 1.1.1.35 | Desde_0805 or Desde_1770 or Desde_2315 or Desde_3605 or Desde_3891 | -
MNXR1863_i: (S)-3-Hydroxybutanoyl-CoA hydro-lyase | H2O + crotonoyl-CoA(4-) <-> (S)-3-hydroxybutanoyl-CoA(4-) | intracellular | 4.2.1.-, 4.2.1.116, 4.2.1.17, 4.2.1.55 | Desde_2307 | -
MNXR341_i: Acetyl-CoA:acetyl-CoA C-acetyltransferase | CoA + acetoacetyl-CoA(4-) <-> 2 acetyl-CoA(4-) | intracellular | 2.3.1.16, 2.3.1.9 | Desde_0524 or Desde_0528 or Desde_2308 or Desde_2981 or Desde_3604 | -
MNXR56605_i: pyruvate:ferredoxin 2-oxidoreductase (CoA-acetylating) | H(+) + CO(2) + reduced ferredoxin + acetyl-CoA(4-) <-> CoA + oxidized ferredoxin + pyruvate | intracellular | 1.2.7.-, 1.2.7.1 | Desde_2138 or Desde_2139 or Desde_2140 or Desde_2141 or Desde_0040 or Desde_4078 or Desde_0364 or Desde_3461 or Desde_4197 | -
MNXR392_i: pyruvate:pyruvate acetaldehydetransferase (decarboxylating) | H(+) + 2 pyruvate <-> CO(2) + 2-acetyllactate | intracellular | 2.2.1.6, 4.1.3.18 | Desde_0808 or Desde_1974 or Desde_1975 or Desde_3031 or Desde_3032 | -
MNXR4175_i: Acetyl-CoA:formate C-acetyltransferase | CoA + pyruvate <-> acetyl-CoA(4-) + formate | intracellular | 1.97.1.4, 2.3.1.54 | Desde_0364 or Desde_4197 or Desde_2138 or Desde_2139 or Desde_2140 or Desde_2141 or Desde_3461 | -
MNXR59581_i: (E)-Glutaconate CoA-transferase | H(+) + 2-hydroxyglutarate(2-) + acetyl-CoA(4-) <-> acetate + 2-Hydroxyglutaryl-CoA | intracellular | 2.8.3.12 | Desde_3601 or Desde_3602 | -
MNXR154_i: (3R)-3-Hydroxybutanoyl-CoA hydro-lyase | H2O + crotonoyl-CoA(4-) <-> (R)-3-hydroxybutanoyl-CoA(4-) | intracellular | 1.1.1.36, 4.2.1.55 | Desde_2307 | -
MNXR6253_i: Vinylacetyl-CoA delta3-delta2-isomerase | crotonoyl-CoA(4-) <-> vinylacetyl-CoA(4-) | intracellular | 5.3.3.3 | Desde_1768 | -
MNXR9004_i: 4-hydroxybutanoyl-CoA hydro-lyase | H2O + vinylacetyl-CoA(4-) <-> 4-hydroxybutyryl-CoA(4-) | intracellular | 4.2.1.120 | Desde_1768 | -
MNXR6040_i: ATP:butanoate 1-phosphotransferase | ATP + butyrate <-> butanoyl phosphate(2-) + ADP | intracellular | 2.7.2.7 | Desde_2980 | -
MNXR5821_i: butanoyl-CoA:phosphate butanoyltransferase | CoA + butanoyl phosphate(2-) <-> butanoyl-CoA + phosphate | intracellular | 2.3.1.19 | Desde_2979 | -
MNXR35686_i: Succinate:ubiquinone oxidoreductase | succinate(2-) + Ubiquinone <-> Ubiquinol + fumarate(2-) | intracellular | 1.3.5.1 | Desde_0309 or Desde_0616 or Desde_0617 or Desde_0618 or Desde_3368 or Desde_3673 | -
MNXR3385_i: Maleate cis-trans-isomerase | fumarate(2-) <-> maleate(2-) | intracellular | 5.2.1.1 | Desde_0317 | -